Chondroitin / heparan sulfate biosynthesis in Homo sapiens
Subsystem of HT29 (SysBioChalmers/EnzymeConstrained_humanModels), a genome-scale metabolic model of Homo sapiens. It holds 41 reactions and 24 genes.

- [protein]-L-serine + UDP-xylose => H+ + UDP + Xyl-L-Ser-[protein] in the endoplasmic reticulum. HMR_7200 (EC 2.4.2.26), encoded by XYLT2.
- UDP-galactose + Xyl-L-Ser-[protein] => Gal-Xyl-L-Ser-[protein] + H+ + UDP in the Golgi apparatus. HMR_7202 (EC 2.4.1.133), encoded by B4GALT7.
- Gal-Xyl-L-Ser-[protein] + UDP-galactose => Gal2-Xyl-L-Ser-[protein] + H+ + UDP in the Golgi apparatus. HMR_7203 (EC 2.4.1.134), encoded by B3GALT6.
- Gal2-Xyl-L-Ser-[protein] + UDP-glucuronate => 3-beta-D-glucuronosyl-3-beta-D-galactosyl-4-beta-D-galactosyl-O-beta-D-xylosylprotein + H+ + UDP in the Golgi apparatus. HMR_7205 (EC 2.4.1.135), encoded by B3GAT3.
- 3-beta-D-glucuronosyl-3-beta-D-galactosyl-4-beta-D-galactosyl-O-beta-D-xylosylprotein + UDP-N-acetyl-D-galactosamine => chondroitin sulfate precursor (GalNAc-GlcA-(Gal)2-Xyl-L-Ser (protein)) + H+ + UDP in the Golgi apparatus. HMR_7206 (EC 2.4.1.174), encoded by CSGALNACT2.
- chondroitin sulfate precursor (GalNAc-GlcA-(Gal)2-Xyl-L-Ser (protein)) + 2 PAPS => chondroitin sulfate A (GalNAc4S-GlcA), B (IdoA2S-GalNAc4S), and E (GalNAc4,6diS-GlcA), precursor 1 + 2 H+ + 2 PAP in the Golgi apparatus. HMR_7491 (EC 2.8.2.5, 2.8.2.35), encoded by CHST12 or CHST14.
- chondroitin sulfate A (GalNAc4S-GlcA), B (IdoA2S-GalNAc4S), and E (GalNAc4,6diS-GlcA), precursor 1 + UDP-glucuronate => chondroitin sulfate A (GalNAc4S-GlcA) and B (IdoA2S-GalNAc4S), precursor 2 + H+ + UDP in the Golgi apparatus. HMR_7495 (EC 2.4.1.175, 2.4.1.226), encoded by CHPF2 or CHPF or CHSY1.
- chondroitin sulfate A (GalNAc4S-GlcA) and B (IdoA2S-GalNAc4S), precursor 2 + UDP-N-acetylglucosamine => chondroitin sulfate A (GalNAc4S-GlcA) and B (IdoA2S-GalNAc4S), precursor 3 + H+ + UDP in the Golgi apparatus. HMR_7496 (EC 2.4.1.226), encoded by CHPF or CHSY1 or CSGALNACT2.
- chondroitin sulfate A (GalNAc4S-GlcA) and B (IdoA2S-GalNAc4S), precursor 3 => chondroitin sulfate B (IdoA2S-GalNAc4S), precursor 4 in the Golgi apparatus. HMR_7497, no gene assigned.
- chondroitin sulfate B (IdoA2S-GalNAc4S), precursor 4 + PAPS => chondroitin sulfate B (IdoA2S-GalNAc4s), precursor 5 + H+ + PAP in the Golgi apparatus. HMR_7509 (EC 2.8.2.5, 2.8.2.35), encoded by CHST12 or CHST14.
- chondroitin sulfate B (IdoA2S-GalNAc4s), precursor 5 + PAPS => chondroitin sulfate B - dermatan sulfate (IdoA2S-GalNAc4S) proteoglycan + H+ + PAP in the Golgi apparatus. HMR_7510 (EC 5.1.3.19, 2.8.2.-), encoded by DSE.
- chondroitin sulfate A (GalNAc4S-GlcA) and B (IdoA2S-GalNAc4S), precursor 3 + PAPS => chondroitin sulfate A (GalNAc4S-GlcA) proteoglycan + H+ + PAP in the Golgi apparatus. HMR_7498, encoded by CHST12 or CHST14.
- chondroitin sulfate precursor (GalNAc-GlcA-(Gal)2-Xyl-L-Ser (protein)) + 2 PAPS => chondroitin sulfate C (GalNAc6S-GlcA) and D (GlcNAc6S-GlcA2S), precursor 1 + 2 H+ + 2 PAP in the Golgi apparatus. HMR_7519 (EC 2.8.2.17, 2.8.2.33), encoded by CHST3.
- chondroitin sulfate C (GalNAc6S-GlcA) and D (GlcNAc6S-GlcA2S), precursor 1 + 2 PAPS => chondroitin sulfate E (GalNAc4,6diS-GlcA), precursor 2 + 2 H+ + 2 PAP in the Golgi apparatus. HMR_7490, no gene assigned.
- chondroitin sulfate E (GalNAc4,6diS-GlcA), precursor 2 + UDP-glucuronate => chondroitin sulfate E (GalNAc4,6diS-GlcA), precursor 3 + H+ + UDP in the Golgi apparatus. HMR_7493 (EC 2.4.1.175, 2.4.1.226), encoded by CHPF2 or CHPF or CHSY1.
- chondroitin sulfate E (GalNAc4,6diS-GlcA), precursor 3 + UDP-N-acetylglucosamine => chondroitin sulfate E (GalNAc4,6diS-GlcA), precursor 4 + H+ + UDP in the Golgi apparatus. HMR_7494 (EC 2.4.1.226), encoded by CHPF or CHSY1 or CSGALNACT2.
- chondroitin sulfate E (GalNAc4,6diS-GlcA), precursor 4 + PAPS => chondroitin sulfate E (GalNAc4,6diS-GlcA), precursor 5a + H+ + PAP in the Golgi apparatus. HMR_7551, encoded by CHST12 or CHST14.
- chondroitin sulfate E (GalNAc4,6diS-GlcA), precursor 4 + PAPS => chondroitin sulfate E (GalNAc4,6diS-GlcA), precursor 5b + H+ + PAP in the Golgi apparatus. HMR_7552 (EC 2.8.2.17, 2.8.2.33), encoded by CHST3.
- chondroitin sulfate C (GalNAc6S-GlcA) and D (GlcNAc6S-GlcA2S), precursor 1 + UDP-glucuronate => chondroitin sulfate C (GalNAc6S-GlcA), precursor 2 + H+ + UDP in the Golgi apparatus. HMR_7520 (EC 2.4.1.175, 2.4.1.226), encoded by CHPF2 or CHPF or CHSY1.
- chondroitin sulfate C (GalNAc6S-GlcA), precursor 2 + UDP-N-acetylglucosamine => chondroitin sulfate C (GalNAc6S-GlcA), precursor 3 + H+ + UDP in the Golgi apparatus. HMR_7521 (EC 2.4.1.226), encoded by CHPF or CHSY1 or CSGALNACT2.
- chondroitin sulfate C (GalNAc6S-GlcA), precursor 3 + PAPS => chondroitin sulfate C (GalNAc6S-GlcA) proteoglycan + H+ + PAP in the Golgi apparatus. HMR_7522 (EC 2.8.2.17, 2.8.2.33), encoded by CHST3.
- chondroitin sulfate C (GalNAc6S-GlcA) and D (GlcNAc6S-GlcA2S), precursor 1 + PAPS => chondroitin sulfate D (GlcNAc6S-GlcA2S) precursor 2 + H+ + PAP in the Golgi apparatus. HMR_7534 (EC 2.8.2.-), encoded by UST.
- chondroitin sulfate D (GlcNAc6S-GlcA2S) precursor 2 + UDP-glucuronate => chondroitin sulfate D (GlcNAc6S-GlcA2S), precursor 3 + H+ + UDP in the Golgi apparatus. HMR_7535 (EC 2.4.1.175, 2.4.1.226), encoded by CHPF2 or CHPF or CHSY1.
- chondroitin sulfate D (GlcNAc6S-GlcA2S), precursor 3 + UDP-N-acetylglucosamine => chondroitin sulfate D (GlcNAc6S-GlcA2S), precursor 4 + H+ + UDP in the Golgi apparatus. HMR_7536 (EC 2.4.1.226), encoded by CHPF or CHSY1 or CSGALNACT2.
- chondroitin sulfate D (GlcNAc6S-GlcA2S), precursor 4 + PAPS => chondroitin sulfate D (GlcNAc6S-GlcA2S), precursor 5 + H+ + PAP in the Golgi apparatus. HMR_7537 (EC 2.8.2.17, 2.8.2.33), encoded by CHST3.
- 3-beta-D-glucuronosyl-3-beta-D-galactosyl-4-beta-D-galactosyl-O-beta-D-xylosylprotein + UDP-N-acetylglucosamine => H+ + heparan sulfate, precursor 1 + UDP in the Golgi apparatus. HMR_7207 (EC 2.4.1.223), encoded by EXTL3 or EXTL2.
- heparan sulfate, precursor 1 + UDP-glucuronate => H+ + heparan sulfate, precursor 2 + UDP in the Golgi apparatus. HMR_7208 (EC 2.4.1.224, 2.4.1.225), encoded by EXT2 and EXT1.
- heparan sulfate, precursor 2 + UDP-N-acetylglucosamine => H+ + heparan sulfate, precursor 3 + UDP in the Golgi apparatus. HMR_7209 (EC 2.4.1.223, 2.4.1.224, 2.4.1.225), encoded by (EXT2 and EXT1) or EXTL3.
- heparan sulfate, precursor 3 + UDP-glucuronate => H+ + heparan sulfate, precursor 4 + UDP in the Golgi apparatus. HMR_7210 (EC 2.4.1.224, 2.4.1.225), encoded by EXT2 and EXT1.
- heparan sulfate, precursor 4 + UDP-N-acetylglucosamine => H+ + heparan sulfate, precursor 5 + UDP in the Golgi apparatus. HMR_7211 (EC 2.4.1.223, 2.4.1.224, 2.4.1.225), encoded by (EXT2 and EXT1) or EXTL3.
- heparan sulfate, precursor 5 + UDP-glucuronate => H+ + heparan sulfate, precursor 6 + UDP in the Golgi apparatus. HMR_7212 (EC 2.4.1.224, 2.4.1.225), encoded by EXT2 and EXT1.
- heparan sulfate, precursor 6 + UDP-N-acetylglucosamine => H+ + heparan sulfate, precursor 7 + UDP in the Golgi apparatus. HMR_7213 (EC 2.4.1.223, 2.4.1.224, 2.4.1.225), encoded by (EXT2 and EXT1) or EXTL3.
- heparan sulfate, precursor 7 + UDP-glucuronate => H+ + heparan sulfate, precursor 8 + UDP in the Golgi apparatus. HMR_7214 (EC 2.4.1.224, 2.4.1.225), encoded by EXT2 and EXT1.
- heparan sulfate, precursor 8 + UDP-N-acetylglucosamine => H+ + heparan sulfate, precursor 9 + UDP in the Golgi apparatus. HMR_7215 (EC 2.4.1.223, 2.4.1.224, 2.4.1.225), encoded by (EXT2 and EXT1) or EXTL3.
- 4 H2O + heparan sulfate, precursor 9 + 4 PAPS => 4 acetate + 4 H+ + heparan sulfate, precursor 10 + 4 PAP in the Golgi apparatus. HMR_7216 (EC 2.8.2.8), encoded by NDST1 or NDST2.
- heparan sulfate, precursor 10 => heparan sulfate, precursor 11 in the Golgi apparatus. HMR_7217 (EC 5.1.3.17), encoded by GLCE.
- heparan sulfate, precursor 11 + 2 PAPS => 2 H+ + heparan sulfate, precursor 12 + 2 PAP in the Golgi apparatus. HMR_7218 (EC 2.8.2.-), encoded by HS2ST1.
- heparan sulfate, precursor 12 + 3 PAPS => 3 H+ + heparan sulfate, precursor 13 + 3 PAP in the Golgi apparatus. HMR_7219 (EC 2.8.2.-), encoded by HS6ST1.
- heparan sulfate, precursor 13 + PAPS => H+ + heparan sulfate, precursor 14 + PAP in the Golgi apparatus. HMR_7220 (EC 2.8.2.23), encoded by HS3ST1.
- heparan sulfate, precursor 14 + PAPS => H+ + heparan sulfate, precursor 15 + PAP in the Golgi apparatus. HMR_7221 (EC 2.8.2.23, 2.8.2.29), encoded by HS3ST2.
- heparan sulfate, precursor 15 + PAPS => H+ + heparan sulfate proteoglycan + PAP in the Golgi apparatus. HMR_7222 (EC 2.8.2.23, 2.8.2.30), encoded by HS3ST1.

Genes: XYLT2, B4GALT7, B3GALT6, B3GAT3, CSGALNACT2, EXTL3, EXTL2, EXT2, EXT1, NDST1, NDST2, GLCE, HS2ST1, HS6ST1, HS3ST1, HS3ST2, CHST12, CHST14, CHPF2, CHPF, CHSY1, DSE, CHST3, UST